Valine, leucine and isoleucine biosynthesis rn01100 Metabolic pathways rn01110 Biosynthesis of secondary metabolites rn01210 2-Oxocarboxylic acid metabolism rn01230 Biosynthesis of amino acids MODULE M00019 Valine/isoleucine biosynthesis, pyruvate => valine / 2-oxobutanoate => isoleucine M00570 Isoleucine biosynthesis, threonine => 2-oxobutanoate => isoleucine in an organism or community that the file does not name
Subsystem of combined_model_with_databases_subs (diCenzo-Lab/011_2023_Soybean_FBA), a genome-scale metabolic model of an organism or community that the file does not name. It holds 4 reactions.

1. Shoot R ACETOOHBUTSYN-RXN p (Shoot_MNXR151588_p)
   Shoot_MNXM159 + Shoot_MNXM1 + Shoot_MNXM23 -> Shoot_MNXM114220 + Shoot_MNXM13  (compartment p)

2. Shoot R DIHYDROXYMETVALDEHYDRAT-RXN p (Shoot_MNXR97359_p)
   Shoot_MNXM1202 -> Shoot_MNXM2 + Shoot_MNXM439  (compartment p)

3. Root R ACETOOHBUTSYN-RXN p (Root_MNXR151588_p)
   Root_MNXM159 + Root_MNXM1 + Root_MNXM23 -> Root_MNXM114220 + Root_MNXM13  (compartment p)

4. Root R DIHYDROXYMETVALDEHYDRAT-RXN p (Root_MNXR97359_p)
   Root_MNXM1202 -> Root_MNXM2 + Root_MNXM439  (compartment p)